NAD salvage pathway III (to nicotinamide riboside) in an organism or community that the file does not name
Subsystem of Oscillatoria-nigro-viridis (paromita98/RECONSTRUCTION-OF-GENOME-SCALE-METABOLIC-MODEL), a genome-scale metabolic model of an organism or community that the file does not name. It holds 17 reactions and 1 gene.

reaction | equation | compartment | EC | gene rule | PMID
NAD+ phosphohydrolase | H2O + NAD -> 2 H+ + AMP + Nicotinamide ribonucleotide | cytosol | 3.6.1.9, 3.6.1.19 | - | -
Nicotinamide ribonucleotide phosphohydrolase | H2O + Nicotinamide ribonucleotide -> Phosphate + N-Ribosylnicotinamide | cytosol | 3.1.3.5 | NC_019729_1_4046329_4045526 | -
Adenosine 5'-monophosphate phosphohydrolase | H2O + AMP -> Phosphate + Adenosine | cytosol | 3.1.3.5 | NC_019729_1_4046329_4045526 | -
Cytidine-5'-monophosphate phosphohydrolase | H2O + CMP -> Phosphate + Cytidine | cytosol | 3.1.3.5 | NC_019729_1_4046329_4045526 | -
Uridine 5'-monophosphate phosphohydrolase | H2O + UMP -> Phosphate + Uridine | cytosol | 3.1.3.5 | NC_019729_1_4046329_4045526 | -
Inosine 5'-monophosphate phosphohydrolase | H2O + IMP -> Phosphate + Inosine | cytosol | 3.1.3.5 | NC_019729_1_4046329_4045526 | -
Guanosine 5'-monophosphate phosphohydrolase | H2O + GMP -> Phosphate + Guanosine | cytosol | 3.1.3.5 | NC_019729_1_4046329_4045526 | -
Thymidylate 5'-phosphohydrolase | H2O + dTMP -> Phosphate + Thymidine | cytosol | 3.1.3.5 | NC_019729_1_4046329_4045526 | -
2'-Deoxycytidine 5'-monophosphate phosphohydrolase | H2O + dCMP -> Phosphate + Deoxycytidine | cytosol | 3.1.3.5 | NC_019729_1_4046329_4045526 | -
2'-Deoxyguanosine 5'-monophosphate phosphohydrolase | H2O + dGMP -> Phosphate + Deoxyguanosine | cytosol | 3.1.3.5 | NC_019729_1_4046329_4045526 | -
2'-Deoxyadenosine 5'-monophosphate phosphohydrolase | H2O + dAMP -> Phosphate + Deoxyadenosine | cytosol | 3.1.3.5 | NC_019729_1_4046329_4045526 | -
2'-Deoxyuridine 5'-monophosphate phosphohydrolase | H2O + dUMP -> Phosphate + Deoxyuridine | cytosol | 3.1.3.5 | NC_019729_1_4046329_4045526 | -
Xanthosine 5'-phosphate phosphohydrolase | H2O + XMP -> Phosphate + Xanthosine | cytosol | 3.1.3.5 | NC_019729_1_4046329_4045526 | -
Deamino-NAD+ nucleotidohydrolase | H2O + Deamido-NAD -> 2 H+ + AMP + Nicotinate ribonucleotide | cytosol | 3.6.1.9, 3.6.1.19 | - | -
Nicotinate D-ribonucleotide phosphohydrolase | H2O + Nicotinate ribonucleotide -> Phosphate + Nicotinate D-ribonucleoside | cytosol | 3.1.3.5 | NC_019729_1_4046329_4045526 | -
5'-ribonucleotide phosphohydrolase | H2O + 5'-Ribonucleotide -> Phosphate + H+ + Ribonucleoside | cytosol | 3.1.3.5 | NC_019729_1_4046329_4045526 | -
5'-nucleotidase (dIMP) | H2O + dIMP -> Phosphate + Deoxyinosine | cytosol | 3.1.3.5 | NC_019729_1_4046329_4045526 | -